1196162.3 (emmamglass/PATHGENN): Fatty acid biosynthesis
Organism: Listeria monocytogenes serotype 4b str. 10-0809
40 reactions and 20 genes.
The model file names no subsystems; reactions are grouped by the subsystem or pathway that their identifiers have in BiGG, VMH, KEGG or MetaCyc, so a group may be only a fragment of its pathway.
Gene identifiers with a prefix, such as lmo:lmo2524, appear to be sequence matches in KEGG and can belong to other species.

1. Fatty-Acid Synthase (rxn31323_c), EC 2.3.1.85, 2.3.1.86, 4.2.1.58
   (R)-3-Hydroxyoctanoyl-[acyl-carrier protein] <=> H2O + (2E)-Octenoyl-[acp]  (cytosol)
   Genes: lmo:lmo2524

2. Enoyl-[Acyl-Carrier-Protein] Reductase (Nadph) (N-C8:0) (rxn34718_c), EC 1.3.1.10, 1.3.1.39, 2.3.1.85
   NADPH + H+ + (2E)-Octenoyl-[acp] <=> Octanoyl-ACP + NADP  (cytosol)
   Genes: lmoe:BN418_1176 or lmf:LMOf2365_1712

3. Trans Oct-2-Enoyl-[Acp] Reductase (rxn25746_c), EC 1.3.1.9, 2.3.1.86
   NAD + Octanoyl-ACP <=> NADH + H+ + (2E)-Octenoyl-[acp]  (cytosol)
   Genes: lmoe:BN418_1176 or bcir:C2I06_01495 or lmf:LMOf2365_0830

4. 3-oxo-decanoyl-[acyl-carrier protein] synthase (rxn38486_c), EC 2.3.1.179, 2.3.1.180, 2.3.1.41
   Octanoyl-ACP + Malonyl-acyl-carrierprotein- <=> CO2 + 3-oxodecanoyl-acp + ACP  (cytosol)
   Genes: lmf:LMOf2365_2234

5. (3R)-3-Hydroxydecanoyl-[acyl-carrier-protein]:NADP+ oxidoreductase (rxn31255_c), EC 1.1.1.100, 2.3.1.85, 2.3.1.86
   NADP + (R)-3-Hydroxydecanoyl-[acyl-carrier protein] <=> 3-oxodecanoyl-acp + NADPH + H+  (cytosol)
   Genes: lmf:LMOf2365_1413 or euu:ADJ67_02985 or spoa:EQM13_17665 or lmn:LM5578_2009 or msa:Mycsm_05052 or lmf:LMOf2365_2806

6. FabD (rxn30156_c), EC 2.3.1.39, 2.3.1.85, 2.3.1.86
   ACP + H+ + Malonyl-CoA <=> Malonyl-acyl-carrierprotein- + CoA  (cytosol)
   Genes: lmf:LMOf2365_1836

7. 3-oxo-hexanoyl-[acyl-carrier protein] synthase (rxn38482_c), EC 2.3.1.179, 2.3.1.180, 2.3.1.41
   Butyryl-ACP + Malonyl-acyl-carrierprotein- <=> CO2 + 3-Oxohexanoyl-[acp] + ACP  (cytosol)
   Genes: lmf:LMOf2365_2234

8. 3-Hydroxyhexanoyl-[Acyl-Carrier Protein] Reductase (rxn38484_c), EC 1.1.1.100, 2.3.1.85, 2.3.1.86
   NADP + D-3-Hydroxyhexanoyl-[acp] <=> 3-Oxohexanoyl-[acp] + NADPH  (cytosol)
   Genes: lmf:LMOf2365_1413 or euu:ADJ67_02985 or spoa:EQM13_17665 or lmn:LM5578_2009 or msa:Mycsm_05052 or lmf:LMOf2365_2806

9. 3-oxoacyl-[acyl-carrier-protein] synthase (rxn31276_c), EC 2.3.1.179, 2.3.1.180, 2.3.1.41
   Myristoyl-ACP + Malonyl-acyl-carrierprotein- <=> CO2 + 3-oxohexadecanoyl-acp + ACP  (cytosol)
   Genes: lmf:LMOf2365_2234

10. (3R)-3-Hydroxypalmitoyl-[acyl-carrier-protein]:NADP+ oxidoreductase (rxn31257_c), EC 1.1.1.100, 2.3.1.85, 2.3.1.86
   NADP + 2 H+ + R-3-hydroxypalmitoyl-acyl-carrierprotein- <=> 3-oxohexadecanoyl-acp + NADPH  (cytosol)
   Genes: lmf:LMOf2365_1413 or euu:ADJ67_02985 or spoa:EQM13_17665 or lmn:LM5578_2009 or msa:Mycsm_05052 or lmf:LMOf2365_2806

11. Beta-Ketoacyl-Acp Synthetase (rxn38490_c), EC 2.3.1.179, 2.3.1.180, 2.3.1.41
   Dodecanoyl-ACP + Malonyl-acyl-carrierprotein- <=> CO2 + 3-oxotetradecanoyl-acp + ACP  (cytosol)
   Genes: lmf:LMOf2365_2234

12. 3-Oxo-Meristoyl-[Acyl-Carrier Protein] Reductase (rxn38492_c), EC 1.1.1.100, 2.3.1.85, 2.3.1.86
   NADP + HMA <=> 3-oxotetradecanoyl-acp + NADPH  (cytosol)
   Genes: lmf:LMOf2365_1413 or euu:ADJ67_02985 or spoa:EQM13_17665 or lmn:LM5578_2009 or msa:Mycsm_05052 or lmf:LMOf2365_2806

13. 3-oxo-octanoyl-[acyl-carrier protein] synthase (rxn38485_c), EC 2.3.1.179, 2.3.1.180, 2.3.1.41
   H+ + Hexanoyl-ACP + Malonyl-acyl-carrierprotein- <=> CO2 + 3-oxooctanoyl-acp + ACP  (cytosol)
   Genes: lmf:LMOf2365_2234

14. (3R)-3-Hydroxyoctanoyl-[acyl-carrier-protein]:NADP+ oxidoreductase (rxn31256_c), EC 1.1.1.100, 2.3.1.85, 2.3.1.86
   NADP + (R)-3-Hydroxyoctanoyl-[acyl-carrier protein] <=> 3-oxooctanoyl-acp + NADPH + H+  (cytosol)
   Genes: lmf:LMOf2365_1413 or euu:ADJ67_02985 or spoa:EQM13_17665 or lmn:LM5578_2009 or msa:Mycsm_05052 or lmf:LMOf2365_2806

15. Acetoacetyl-[Acyl-Carrier Protein] Synthase (rxn37965_c), EC 2.3.1.179, 2.3.1.180, 2.3.1.41
   Acetyl-ACP + Malonyl-acyl-carrierprotein- <=> CO2 + Acetoacetyl-ACP + ACP  (cytosol)
   Genes: lmf:LMOf2365_2234

16. (3R)-3-Hydroxybutanoyl-[acyl-carrier protein]:NADP+ oxidoreductase (rxn31254_c), EC 1.1.1.100, 2.3.1.85, 2.3.1.86
   NADP + (R)-3-Hydroxybutanoyl-[acyl-carrier protein] <=> Acetoacetyl-ACP + NADPH  (cytosol)
   Genes: lmf:LMOf2365_1413 or euu:ADJ67_02985 or spoa:EQM13_17665 or lmn:LM5578_2009 or msa:Mycsm_05052 or lmf:LMOf2365_2806

17. 3-oxo-dodecanoyl-[acyl-carrier protein] synthase (rxn38487_c), EC 2.3.1.179, 2.3.1.180, 2.3.1.41
   Decanoyl-ACP + Malonyl-acyl-carrierprotein- <=> CO2 + 3-oxododecanoyl-acp + ACP  (cytosol)
   Genes: lmf:LMOf2365_2234

18. 3-Oxo-Dodecanoyl-[Acyl-Carrier Protein] Reductase (rxn38489_c), EC 1.1.1.100, 2.3.1.85, 2.3.1.86
   NADP + D-3-Hydroxydodecanoyl-[acp] <=> 3-oxododecanoyl-acp + NADPH  (cytosol)
   Genes: lmf:LMOf2365_1413 or euu:ADJ67_02985 or spoa:EQM13_17665 or lmn:LM5578_2009 or msa:Mycsm_05052 or lmf:LMOf2365_2806

19. 3-Oxoacyl-[Acyl-Carrier-Protein] Synthase Homolog (rxn30096_c), EC 2.3.1.-, 2.3.1.179, 2.3.1.41
   H+ + hexadecanoyl-acp + Malonyl-acyl-carrierprotein- <=> 3-Oxostearoyl-[acp] + CO2 + ACP  (cytosol)
   Genes: lmf:LMOf2365_2234

20. acetyl-CoA:[acyl-carrier-protein] S-acetyltransferase (rxn05349_c), EC 2.3.1.179, 2.3.1.180, 2.3.1.38
   Acetyl-CoA + ACP => CoA + Acetyl-ACP  (cytosol)

21. Fatty-Acid Synthase (rxn31322_c), EC 2.3.1.85, 2.3.1.86, 4.2.1.58
   D-3-Hydroxyhexanoyl-[acp] <=> (2E)-Hexenoyl-[acp] + H2O  (cytosol)
   Genes: lmo:lmo2524

22. Enoyl-[Acyl-Carrier-Protein] Reductase (Nadph) (N-C6:0) (rxn34717_c), EC 1.3.1.10, 1.3.1.39, 2.3.1.85
   NADPH + H+ + (2E)-Hexenoyl-[acp] <=> Hexanoyl-ACP + NADP  (cytosol)
   Genes: lmoe:BN418_1176 or lmf:LMOf2365_1712

23. Trans Hex-2-Enoyl-[Acp]-Reductase (rxn25745_c), EC 1.3.1.9, 2.3.1.86
   NAD + Hexanoyl-ACP <=> NADH + H+ + (2E)-Hexenoyl-[acp]  (cytosol)
   Genes: lmoe:BN418_1176 or bcir:C2I06_01495 or lmf:LMOf2365_0830

24. Fatty-Acid Synthase (rxn31324_c), EC 2.3.1.85, 2.3.1.86, 4.2.1.58
   (R)-3-Hydroxydecanoyl-[acyl-carrier protein] <=> H+ + (2E)-Decenoyl-[acp] + H2O  (cytosol)
   Genes: lmo:lmo2524

25. 2enoyl-acp reductase (c10:0) (rxn31272_c), EC 1.3.1.9, 2.3.1.86
   Decanoyl-ACP + NAD <=> NADH + 2 H+ + (2E)-Decenoyl-[acp]  (cytosol)
   Genes: lmoe:BN418_1176 or bcir:C2I06_01495 or lmf:LMOf2365_0830

26. Enoyl-[Acyl-Carrier-Protein] Reductase (Nadph) (N-C10:0) (rxn34709_c), EC 1.3.1.10, 2.3.1.85
   NADPH + 2 H+ + (2E)-Decenoyl-[acp] <=> NADP + Decanoyl-ACP  (cytosol)
   Genes: lmoe:BN418_1176 or lmf:LMOf2365_1712

27. Crotonoyl-[Acyl-Carrier-Protein] Hydratase (rxn31321_c), EC 4.2.1.58
   (R)-3-Hydroxybutanoyl-[acyl-carrier protein] <=> But-2-enoyl-[acyl-carrier protein] + H2O  (cytosol)
   Genes: lmo:lmo2524

28. 2enoyl-acp reductase (c4:0) (rxn31253_c), EC 1.3.1.9, 2.3.1.86
   Butyryl-ACP + NAD <=> NADH + 2 H+ + But-2-enoyl-[acyl-carrier protein]  (cytosol)
   Genes: lmoe:BN418_1176 or bcir:C2I06_01495 or lmf:LMOf2365_0830

29. Enoyl-[Acyl-Carrier-Protein] Reductase (Nadph) (N-C4:0) (rxn34716_c), EC 1.3.1.10
   NADPH + 2 H+ + But-2-enoyl-[acyl-carrier protein] <=> NADP + Butyryl-ACP  (cytosol)
   Genes: lmoe:BN418_1176 or lmf:LMOf2365_1712

30. Fatty-Acid Synthase (rxn31325_c), EC 2.3.1.85, 2.3.1.86, 4.2.1.58
   D-3-Hydroxydodecanoyl-[acp] <=> (2E)-Dodecenoyl-[acp] + H2O  (cytosol)
   Genes: lmo:lmo2524

31. Trans Dodec-2-Enoyl-[Acp] Reductase (rxn25749_c), EC 1.3.1.9, 2.3.1.86
   Dodecanoyl-ACP + NAD <=> NADH + 2 H+ + (2E)-Dodecenoyl-[acp]  (cytosol)
   Genes: lmoe:BN418_1176 or bcir:C2I06_01495 or lmf:LMOf2365_0830

32. Enoyl-[Acyl-Carrier-Protein] Reductase (Nadph) (N-C12:0) (rxn34710_c), EC 1.3.1.10, 1.3.1.39, 2.3.1.85
   NADPH + 2 H+ + (2E)-Dodecenoyl-[acp] <=> NADP + Dodecanoyl-ACP  (cytosol)
   Genes: lmoe:BN418_1176 or lmf:LMOf2365_1712

33. Fatty-Acid Synthase (rxn31326_c), EC 2.3.1.85, 2.3.1.86, 4.2.1.59
   HMA <=> (2E)-Tetradecenoyl-[acp] + H2O  (cytosol)
   Genes: lmo:lmo2524

34. C-acyltransferase(decarboxylating, oxoacyl- and enoyl-reducing) (rxn31275_c), EC 1.3.1.9, 2.3.1.86
   Myristoyl-ACP + NAD <=> NADH + 2 H+ + (2E)-Tetradecenoyl-[acp]  (cytosol)
   Genes: lmoe:BN418_1176 or bcir:C2I06_01495 or lmf:LMOf2365_0830

35. C-acyltransferase(decarboxylating, oxoacyl- and enoyl-reducing and (rxn30116_c), EC 1.3.1.10, 2.3.1.85
   NADP + Myristoyl-ACP <=> NADPH + 2 H+ + (2E)-Tetradecenoyl-[acp]  (cytosol)
   Genes: lmoe:BN418_1176 or lmf:LMOf2365_1712

36. Fatty-Acid Synthase (rxn31327_c), EC 2.3.1.85, 2.3.1.86, 4.2.1.61
   R-3-hydroxypalmitoyl-acyl-carrierprotein- + 2 H+ <=> (2E)-Hexadecenoyl-[acp] + H2O  (cytosol)
   Genes: lmo:lmo2524

37. Hexadecanoyl-[Acyl-Carrier Protein:Malonyl-Coa (rxn31887_c), EC 1.3.1.10, 2.3.1.85
   NADPH + H+ + (2E)-Hexadecenoyl-[acp] <=> hexadecanoyl-acp + NADP  (cytosol)
   Genes: lmoe:BN418_1176 or lmf:LMOf2365_1712

38. 2enoyl-acp reductase (c16:0) (rxn31277_c), EC 1.3.1.9, 2.3.1.86
   NAD + hexadecanoyl-acp <=> NADH + H+ + (2E)-Hexadecenoyl-[acp]  (cytosol)
   Genes: lmoe:BN418_1176 or bcir:C2I06_01495 or lmf:LMOf2365_0830

39. Acyl-Coenzyme A Ligase (rxn37337_c), EC 6.2.1.3
   Palmitate + ATP + CoA => AMP + Palmitoyl-CoA + PPi + H+  (cytosol)
   Genes: pchi:PC41400_07750 or bgm:CAL15_20670 or ipo:Ilyop_2170

40. ACCOACr (rxn38011_c), EC 6.4.1.2
   ATP + Acetyl-CoA + H2CO3 => Malonyl-CoA + ADP + Phosphate + H+  (cytosol)
   Genes: lmf:LMOf2365_1373 or lmf:LMOf2365_1594 or lmf:LMOf2365_1374 or lmf:LMOf2365_1595

Genes: lmo:lmo2524, pchi:PC41400_07750, bgm:CAL15_20670, ipo:Ilyop_2170, lmf:LMOf2365_1373, lmf:LMOf2365_1594, lmf:LMOf2365_1374, lmf:LMOf2365_1595, lmoe:BN418_1176, lmf:LMOf2365_1712, bcir:C2I06_01495, lmf:LMOf2365_0830, lmf:LMOf2365_1836, lmf:LMOf2365_1413, euu:ADJ67_02985, spoa:EQM13_17665, lmn:LM5578_2009, msa:Mycsm_05052, lmf:LMOf2365_2806, lmf:LMOf2365_2234